One subsystem of Bradyrhizobium_SEED_model (jplfaria/play), a genome-scale metabolic model of an organism or community that the file does not name: 8 reactions.
The model file names no subsystems; reactions are grouped by the subsystem or pathway that their identifiers have in BiGG, VMH, KEGG or MetaCyc, so a group may be only a fragment of its pathway.

- L-Glutamate5-semialdehyde -> H2O + H+ + 1-Pyrroline-5-carboxylate in the cytosol_0. L-glutamate 5-semialdehyde dehydratase (spontaneous), encoded by unknown gene.
- 1-Pyrroline-5-carboxylate + NADPH + 2 H+ -> L-Proline + NADP in the cytosol_0. L-Proline:NADP+ 5-oxidoreductase (EC 1.5.1.2), encoded by unknown gene.
- Urea + GABA -> 4-Guanidinobutanoate + H2O in the cytosol_0. 4-Guanidinobutanoate amidinohydrolase (EC 3.5.3.7), encoded by unknown gene.
- 4-Guanidinobutanoate + NH3 -> 4-Guanidinobutanamide + H2O in the cytosol_0. 4-Guanidinobutanamide amidohydrolase (EC 3.5.1.4), encoded by unknown gene.
- CO2 + 4-Guanidinobutanamide + H2O -> L-Arginine + O2 in the cytosol_0. L-Arginine:oxygen 2-oxidoreductase (decarboxylating) (EC 1.13.12.1), encoded by unknown gene.
- L-Glutamate5-semialdehyde + L-Glutamate -> Ornithine + 2-Oxoglutarate in the cytosol_0. L-Ornithine:2-oxo-acid aminotransferase (EC 2.6.1.13), encoded by unknown gene.
- H+ + Ornithine -> Putrescine + CO2 in the cytosol_0. L ornithine carboxy lyase putrescine forming (EC 4.1.1.17), encoded by unknown gene.
- NADH + GABA + 2 H+ -> H2O + 4-Aminobutanal + NAD in the cytosol_0. 4-aminobutanal:NAD+ 1-oxidoreductase (EC 1.2.1.-, 1.2.1.19, 1.2.1.3), encoded by unknown gene.

Subsystem: Arginine and proline metabolism